Alanine, aspartate and glutamate metabolism in Dialister invisus
Subsystem of 218538.0 (lanl/friendlyNets), a genome-scale metabolic model of Dialister invisus. It holds 11 reactions and 16 genes.
The model file names no subsystems; reactions are grouped by the subsystem or pathway that their identifiers have in BiGG, VMH, KEGG or MetaCyc, so a group may be only a fragment of its pathway.

- H2O + 2 ATP + CO2 + NH3 => Carbamoylphosphate + 2 ADP + Phosphate + 3 H+ in the cytosol. Carbon-dioxide:ammonia ligase (ADP-forming,carbamate-phosphorylating) (EC 6.3.4.16, 6.3.4.16-), encoded by MBF1130209.1.
- L-Asparagine + H2O => NH3 + L-Aspartate in the cytosol. L-Asparagine amidohydrolase (EC 3.5.1.1, 3.5.1.38), encoded by MBF1129909.1.
- 2-Oxoglutarate + L-Aspartate <=> L-Glutamate + Oxaloacetate in the cytosol. L-Aspartate:2-oxoglutarate aminotransferase (EC 2.6.1.1), encoded by MBF1129696.1 or MBF1128616.1 or MBF1128522.1 or MBF1129696.1.
- L-Glutamine + D-fructose-6-phosphate <=> D-Glucosamine phosphate + L-Glutamate in the cytosol. L-glutamine:D-fructose-6-phosphate isomerase (deaminating) (EC 2.6.1.16), encoded by MBF1129377.1.
- H2O + NAD + L-Glutamate <=> 2-Oxoglutarate + NADH + NH3 + H+ in the cytosol. L-Glutamate:NAD+ oxidoreductase (deaminating) (EC 1.4.1.2, 1.4.1.3, 1.4.1.4), encoded by MBF1129617.1.
- H2O + NADP + L-Glutamate <=> NADPH + NH3 + 2-Oxoglutarate + H+ in the cytosol. L-Glutamate:NADP+ oxidoreductase (deaminating) (EC 1.4.1.3, 1.4.1.4), encoded by MBF1129617.1.
- ATP + NH3 + L-Glutamate => ADP + Phosphate + L-Glutamine + H+ in the cytosol. L-Glutamate:ammonia ligase (ADP-forming) (EC 6.3.1.2), encoded by MBF1128924.1.
- H2O + L-Glutamine => NH3 + L-Glutamate in the cytosol. L-Glutamine amidohydrolase (EC 3.5.1.2, 3.5.1.38, 6.3.5.4), encoded by MBF1128813.1 or MBF1128545.1 or MBF1128546.1.
- L-Glutamine + 6-O-phosphonato-beta-D-fructofuranose => L-Glutamate + D-Glucosamine phosphate in the cytosol. L-glutamine:D-fructose-6-phosphate isomerase (deaminating) (EC 2.6.1.16), no gene assigned.
- Citrulline + ATP + L-Aspartate => PPi + AMP + 2 H+ + L-Argininosuccinate in the cytosol. L-Citrulline:L-aspartate ligase (AMP-forming) (EC 6.3.4.5), encoded by MBF1128856.1.
- L-Argininosuccinate <=> L-Arginine + Fumarate in the cytosol. 2-(Nomega-L-arginino)succinate arginine-lyase (fumarate-forming) (EC 4.3.2.1), encoded by MBF1130389.1 or MBF1128857.1 or MBF1130388.1 or MBF1128858.1.